Path2Models BMID000000141622: Tryptophan metabolism
Organism: Micromonospora aurantiaca (strain ATCC 27029 / DSM 43813 / JCM 10878 / NBRC 16125 / INA 9442)
25 reactions and 50 genes.
The model assigns no subsystems; reactions are grouped by the KEGG pathway of their KEGG reaction, so a group may be only a fragment of its pathway. Arrows are two-way because the pipeline did not curate directions.

reaction | equation | compartment | EC | gene rule | PMID
(S)-3-Hydroxybutanoyl-CoA hydro-lyase | H2O + crotonoyl-CoA(4-) <-> (S)-3-hydroxybutanoyl-CoA(4-) | intracellular | 4.2.1.-, 4.2.1.116, 4.2.1.17, 4.2.1.55 | Micau_0249 or Micau_2142 or Micau_3782 or MetaCyc_GHOD_233_MONOMER or MetaCyc_GHOD_256_MONOMER or MetaCyc_GHOD_670_MONOMER or MetaCyc_GHOD_1265_MONOMER or MetaCyc_GHOD_2175_MONOMER or MetaCyc_GHOD_3804_MONOMER or MetaCyc_GHOD_3805_MONOMER or MetaCyc_GHOD_3816_MONOMER or MetaCyc_GHOD_3932_MONOMER or MetaCyc_GHOD_4337_MONOMER or MetaCyc_GHOD_4894_MONOMER or MetaCyc_GHOD_5845_MONOMER | -
(S)-3-Hydroxybutanoyl-CoA:NAD+ oxidoreductase | H(+) + NADH(2-) + acetoacetyl-CoA(4-) <-> (S)-3-hydroxybutanoyl-CoA(4-) + NAD(+) | intracellular | 1.1.1.157, 1.1.1.211, 1.1.1.35 | Micau_2142 or Micau_0228 or Micau_3777 or Micau_5109 or Micau_5123 | -
2-oxoadipate dehydrogenase complex | CoA + 2-oxoadipate(2-) + NAD(+) <-> NADH(2-) + CO(2) + glutaryl-CoA(5-) | intracellular | 1.2.1.52, 1.2.4.2, 1.8.1.4, 2.3.1.61 | Micau_5222 | -
Glutaryl-CoA:(acceptor) 2,3-oxidoreductase (decarboxylating) | CO(2) + crotonoyl-CoA(4-) + a reduced electron-transfer flavoprotein <-> Electron-transferring flavoprotein + glutaryl-CoA(5-) | intracellular | 1.3.8.6, 1.3.99.7 | Micau_0521 | -
2-Amino-3-carboxymuconate semialdehyde carboxy-lyase | 2 H(+) + cis,cis-2-amino-3-(3-oxoprop-1-enyl)but-2-enedioate <-> CO(2) + 2-aminomuconic 6-semialdehyde | intracellular | 4.1.1.45 | Micau_4934 or MetaCyc_GHOD_4978_MONOMER | -
2-Aminomuconate semialdehyde:NAD+ 6-oxidoreductase | H2O + 2-aminomuconic 6-semialdehyde + NAD(+) <-> 2 H(+) + NADH(2-) + 2-Aminomuconate | intracellular | 1.2.1.32 | Micau_4941 or MetaCyc_GHOD_4985_MONOMER | -
2-aminomuconate aminohydrolase | H(+) + H2O + 2-Aminomuconate <-> H(+) + NH4(+) + (3E)-2-oxohex-3-enedioate | intracellular | 3.5.99.5 | Micau_4936 or MetaCyc_GHOD_4980_MONOMER | -
5-Hydroxykynurenamine:oxygen oxidoreductase(deaminating)(flavin-containing) | H2O + 5-hydroxykynurenamine + dioxygen <-> NH4(+) + H2O + hydrogen peroxide + quinoline-4,6-diol | intracellular | 1.4.3.4 | Micau_3577 | -
3-Hydroxykynurenamine:oxygen oxidoreductase(deaminating)(flavin-containing) | dioxygen + 3-Hydroxykynurenamine <-> NH4(+) + hydrogen peroxide + quinoline-4,8-diol | intracellular | 1.4.3.4 | Micau_3577 | -
5-Hydroxytryptamine:oxygen oxidoreductase(deaminating)(flavin-containing) | H(+) + H2O + serotonin + dioxygen <-> H(+) + (5-hydroxyindol-3-yl)acetaldehyde + NH4(+) + hydrogen peroxide | intracellular | 1.4.3.21, 1.4.3.22, 1.4.3.4 | Micau_3577 | -
5-Hydroxyindoleacetaldehyde:NAD+ oxidoreductase | 2 H(+) + NADH(2-) + (5-hydroxyindol-3-yl)acetate <-> (5-hydroxyindol-3-yl)acetaldehyde + H2O + NAD(+) | intracellular | 1.2.1.3 | Micau_0975 | -
5-hydroxyindoleacetaldehyde:oxygen oxidoreductase | H(+) + (5-hydroxyindol-3-yl)acetate + hydrogen peroxide <-> (5-hydroxyindol-3-yl)acetaldehyde + H2O + dioxygen | intracellular | 1.2.3.1 | Micau_0975 | -
R02670 | 2 H(+) + 2 hydrogen peroxide + 2 superoxide + Cinnavalininate <-> 2 3-hydroxyanthranilate + 4 dioxygen | intracellular | 1.11.1.21, 1.11.1.6 | Micau_2044 or Micau_3700 | -
3-Hydroxyanthranilate:oxygen 3,4-oxidoreductase (decyclizing) | H(+) + cis,cis-2-amino-3-(3-oxoprop-1-enyl)but-2-enedioate <-> 3-hydroxyanthranilate + dioxygen | intracellular | 1.13.11.6 | Micau_4935 or MetaCyc_GHOD_4979_MONOMER | -
3-Hydroxy-L-kynurenine hydrolase | H2O + 3-hydroxy-L-kynurenine zwitterion <-> H(+) + L-alanine zwitterion + 3-hydroxyanthranilate | intracellular | 3.7.1.3 | Micau_4943 or MetaCyc_GHOD_4987_MONOMER | -
Formylkynurenine hydrolase | H(+) + N-formylanthranilate + L-alanine zwitterion <-> N-formyl-L-kynurenine zwitterion + H2O | intracellular | 3.7.1.3 | Micau_4943 | -
L-tryptophan:oxygen 2,3-oxidoreductase (decyclizing) | dioxygen + L-tryptophan zwitterion <-> N-formyl-L-kynurenine zwitterion | intracellular | 1.13.11.11, 1.13.11.52 | Micau_4944 | -
L-Kynurenine hydrolase | H2O + L-kynurenine zwitterion <-> H(+) + anthranilate + L-alanine zwitterion | intracellular | 3.7.1.3 | Micau_4943 or MetaCyc_GHOD_4987_MONOMER | -
L-Kynurenine,NADPH:oxygen oxidoreductase (3-hydroxylating) | H2O + NADP(+) + 3-hydroxy-L-kynurenine zwitterion <-> H(+) + L-kynurenine zwitterion + dioxygen + NADPH | intracellular | 1.14.13.9 | Micau_4942 or MetaCyc_GHOD_4986_MONOMER | -
Tryptamine:oxygen oxidoreductase(deaminating) | H(+) + H2O + dioxygen + tryptaminium <-> H(+) + NH4(+) + hydrogen peroxide + indole-3-acetaldehyde | intracellular | 1.4.3.21, 1.4.3.22, 1.4.3.4 | Micau_3577 | -
Indole-3-acetaldehyde:NAD+ oxidoreductase | H2O + indole-3-acetaldehyde + NAD(+) <-> 2 H(+) + NADH(2-) + indole-3-acetate | intracellular | 1.2.1.3 | Micau_0975 | -
Indole-3-acetamide amidohydrolase | H2O + indole-3-acetamide <-> NH4(+) + indole-3-acetate | intracellular | 3.5.1.4 | Micau_0927 or Micau_4932 or MetaCyc_GHOD_940_MONOMER or MetaCyc_GHOD_4976_MONOMER | -
3-Indoleacetonitrile aminohydrolase | H(+) + indole-3-acetonitrile + 2 H2O <-> H(+) + NH4(+) + indole-3-acetate | intracellular | 3.5.5.1 | MetaCyc_GHOD_2833_MONOMER or MetaCyc_GHOD_4329_MONOMER or MetaCyc_GHOD_4949_MONOMER | -
Acetyl-CoA:acetyl-CoA C-acetyltransferase | CoA + acetoacetyl-CoA(4-) <-> 2 acetyl-CoA(4-) | intracellular | 2.3.1.16, 2.3.1.9 | Micau_0206 or Micau_0914 or Micau_2141 or Micau_3776 or Micau_5099 | -
R04293 | H2O + quinolinate(2-) <-> cis,cis-2-amino-3-(3-oxoprop-1-enyl)but-2-enedioate | intracellular | - | - | -

Genes: Micau_2142, Micau_0228, Micau_3777, Micau_5109, Micau_5123, Micau_0249, Micau_3782, MetaCyc_GHOD_233_MONOMER, MetaCyc_GHOD_256_MONOMER, MetaCyc_GHOD_670_MONOMER, MetaCyc_GHOD_1265_MONOMER, MetaCyc_GHOD_2175_MONOMER, MetaCyc_GHOD_3804_MONOMER, MetaCyc_GHOD_3805_MONOMER, MetaCyc_GHOD_3816_MONOMER, MetaCyc_GHOD_3932_MONOMER, MetaCyc_GHOD_4337_MONOMER, MetaCyc_GHOD_4894_MONOMER, MetaCyc_GHOD_5845_MONOMER, Micau_0206, Micau_0914, Micau_2141, Micau_3776, Micau_5099, Micau_0521, Micau_2044, Micau_3700, Micau_3577, Micau_5222, Micau_4941, MetaCyc_GHOD_4985_MONOMER, Micau_4934, MetaCyc_GHOD_4978_MONOMER, Micau_4935, MetaCyc_GHOD_4979_MONOMER, Micau_4943, Micau_4942, MetaCyc_GHOD_4986_MONOMER, MetaCyc_GHOD_4987_MONOMER, Micau_4944, Micau_0975, Micau_0927, Micau_4932, MetaCyc_GHOD_940_MONOMER, MetaCyc_GHOD_4976_MONOMER, Micau_4936, MetaCyc_GHOD_4980_MONOMER, MetaCyc_GHOD_2833_MONOMER, MetaCyc_GHOD_4329_MONOMER, MetaCyc_GHOD_4949_MONOMER